One subsystem of Gut microbiome atlas model msp_0412, a genome-scale metabolic model of [Bacteroides] sp. CAG:144 (metagenomic species pangenome msp_0412): 7 reactions.
The model file names no subsystems; reactions are grouped by the subsystem or pathway that their identifiers have in BiGG, VMH, KEGG or MetaCyc, so a group may be only a fragment of its pathway.

reaction | equation | compartment | EC | gene rule | PMID
ATP:D-glucose 6-phosphotransferase | ATP + D-Glucose -> ADP + D-glucose-6-phosphate | cytosol | 2.7.1.1, 2.7.1.2 | - | -
1D-myo-inositol-3-phosphate lyase (isomerizing) | D-glucose-6-phosphate <-> Inositol 3-phosphate | cytosol | 5.5.1.4 | - | -
1D-myo-Inositol 3-phosphate phosphahydrolase | H2O + Inositol 3-phosphate -> Phosphate + H+ + L-Inositol | cytosol | 3.1.3.25 | - | -
dTTP:alpha-D-glucose-1-phosphate thymidylyltransferase | Glucose-1-phosphate + TTP <-> PPi + dTDPglucose | cytosol | 2.7.7.24, 2.7.7.33 | - | -
dTDPglucose 4,6-hydro-lyase | dTDPglucose -> H2O + dTDP-4-oxo-6-deoxy-D-glucose | cytosol | 4.2.1.46 | - | -
dTDP-4-dehydro-6-deoxy-D-glucose 3,5-epimerase | dTDP-4-oxo-6-deoxy-D-glucose <-> dTDP-4-oxo-L-rhamnose | cytosol | 5.1.3.13 | - | -
dTDP-6-deoxy-L-mannose:NADP+ 4-oxidoreductase | NADPH + H+ + dTDP-4-oxo-L-rhamnose -> NADP + dTDP-rhamnose | cytosol | 1.1.1.133 | - | -

Subsystem: Streptomycin biosynthesis